Cardiolipin Biosynthesis CL(22:6(4Z,7Z,10Z,13Z,16Z,19Z)/18:0/22:6(4Z,7Z,10Z,13Z,16Z,19Z)/18:0) (SMP0095645, PW096666)

Organism: Rattus norvegicus
Category: Metabolic

Summary:
Cardiolipin (CL) is an important component of the inner mitochondrial membrane where it constitutes about 20% of the total lipid composition. It is essential for the optimal function of numerous enzymes that are involved in mitochondrial energy metabolism (Wikipedia). Cardiolipin biosynthesis occurs mainly in the mitochondria, but there also exists an alternative synthesis route for CDP-diacylglycerol that takes place in the endoplasmic reticulum. This second route may supplement this pathway. All membrane-localized enzymes are coloured dark green in the image. First, dihydroxyacetone phosphate (or glycerone phosphate) from glycolysis is used by the cytosolic enzyme glycerol-3-phosphate dehydrogenase [NAD(+)] to synthesize sn-glycerol 3-phosphate. Second, the mitochondrial outer membrane enzyme glycerol-3-phosphate acyltransferase esterifies an acyl-group to the sn-1 position of sn-glycerol 3-phosphate to form 1-acyl-sn-glycerol 3-phosphate (lysophosphatidic acid or LPA). Third, the enzyme 1-acyl-sn-glycerol-3-phosphate acyltransferase converts LPA into phosphatidic acid (PA or 1,2-diacyl-sn-glycerol 3-phosphate) by esterifying an acyl-group to the sn-2 position of the glycerol backbone. PA is then transferred to the inner mitochondrial membrane to continue cardiolipin synthesis. Fourth, magnesium-dependent phosphatidate cytidylyltransferase catalyzes the conversion of PA into CDP-diacylglycerol. Fifth, CDP-diacylglycerol--glycerol-3-phosphate 3-phosphatidyltransferase synthesizes phosphatidylglycerophosphate (PGP). Sixth, phosphatidylglycerophosphatase and protein-tyrosine phosphatase dephosphorylates PGP to form phosphatidylglycerol (PG). Last, cardiolipin synthase catalyzes the synthesis of cardiolipin by transferring a phosphatidyl group from a second CDP-diacylglycerol to PG. It requires a divalent metal cation cofactor.

Proteins:
Phosphatidate cytidylyltransferase (Cds2, G3V8W2); Phosphatidylglycerophosphatase and protein-tyrosine phosphatase 1 (Ptpmt1, G3V7B6); CDP-diacylglycerol--glycerol-3-phosphate 3-phosphatidyltransferase (Pgs1, D4A5W8); Cardiolipin synthase (CMP-forming) (Crls1, Q5U2V5); Glycerol-3-phosphate dehydrogenase [NAD(+)] (Gpd1l, D3ZAP9); Glycerol-3-phosphate acyltransferase 2, mitochondrial (Gpat2, D3ZI76); 1-acylglycerol-3-phosphate O-acyltransferase 1

Metabolites:
CDP-DG(22:6(4Z,7Z,10Z,13Z,16Z,19Z)/18:0); CL(22:6(4Z,7Z,10Z,13Z,16Z,19Z)/18:0/22:6(4Z,7Z,10Z,13Z,16Z,19Z)/18:0); Coenzyme A; Cytidine monophosphate; Cytidine triphosphate; Dihydroxyacetone phosphate; Docosahexaenoyl-CoA; Glycerol 3-phosphate; Hydrogen Ion; LPA(22:6(4Z,7Z,10Z,13Z,16Z,19Z)/0:0); NAD; NADH; PA(22:6(4Z,7Z,10Z,13Z,16Z,19Z)/18:0); PG(22:6(4Z,7Z,10Z,13Z,16Z,19Z)/18:0); PGP(22:6(4Z,7Z,10Z,13Z,16Z,19Z)/18:0); Phosphate; Pyrophosphate; Stearoyl-CoA; Water

Reactions and transport:
1. NADH + Dihydroxyacetone phosphate + Hydrogen Ion => NAD + Glycerol 3-phosphate; enzyme: Glycerol-3-phosphate dehydrogenase [NAD(+)], cytoplasmic (Gpd1l)
2. Docosahexaenoyl-CoA + Glycerol 3-phosphate => Coenzyme A + LPA(22:6(4Z,7Z,10Z,13Z,16Z,19Z)/0:0); enzyme: Glycerol-3-phosphate acyltransferase 2, mitochondrial (Gpat2)
3. Stearoyl-CoA + LPA(22:6(4Z,7Z,10Z,13Z,16Z,19Z)/0:0) => Coenzyme A + PA(22:6(4Z,7Z,10Z,13Z,16Z,19Z)/18:0); enzyme: 1-acylglycerol-3-phosphate O-acyltransferase 1
4. Transport: PA(22:6(4Z,7Z,10Z,13Z,16Z,19Z)/18:0) [Mitochondrial Outer Membrane] => PA(22:6(4Z,7Z,10Z,13Z,16Z,19Z)/18:0) [Mitochondrial Inner Membrane]
5. Cytidine triphosphate + PA(22:6(4Z,7Z,10Z,13Z,16Z,19Z)/18:0) => Pyrophosphate + CDP-DG(22:6(4Z,7Z,10Z,13Z,16Z,19Z)/18:0); enzyme: Phosphatidate cytidylyltransferase (Cds2); EC 2.7.7.41
6. Glycerol 3-phosphate + CDP-DG(22:6(4Z,7Z,10Z,13Z,16Z,19Z)/18:0) => Cytidine monophosphate + PGP(22:6(4Z,7Z,10Z,13Z,16Z,19Z)/18:0); enzyme: CDP-diacylglycerol--glycerol-3-phosphate 3-phosphatidyltransferase (Pgs1); EC 2.7.8.5
7. Water + PGP(22:6(4Z,7Z,10Z,13Z,16Z,19Z)/18:0) => PG(22:6(4Z,7Z,10Z,13Z,16Z,19Z)/18:0) + Phosphate; enzyme: Phosphatidylglycerophosphatase and protein-tyrosine phosphatase 1 (Ptpmt1)
8. PG(22:6(4Z,7Z,10Z,13Z,16Z,19Z)/18:0) + CDP-DG(22:6(4Z,7Z,10Z,13Z,16Z,19Z)/18:0) => Cytidine monophosphate + CL(22:6(4Z,7Z,10Z,13Z,16Z,19Z)/18:0/22:6(4Z,7Z,10Z,13Z,16Z,19Z)/18:0); enzyme: Cardiolipin synthase (CMP-forming) (Crls1)

Linked pathways:
Glycolysis via Dihydroxyacetone phosphate